Cholesterol metabolism in Homo sapiens
Subsystem of blankName (saracardoso/Metabolic_Models), a genome-scale metabolic model of Homo sapiens. It holds 57 reactions and 31 genes.

- acetoacetyl-CoA + acetyl-CoA + H2O → CoA + H+ + HMG-CoA in the cytosol. MAR01437 (EC 2.3.3.10), encoded by HMGCS1. PMID 7913309, 11087424, 11108725, 1358203, 7893153.
- (R)-5-diphosphomevalonate + ATP → ADP + CO2 + isopentenyl-pPP + Pi in the cytosol. MAR01451 (EC 4.1.1.33), encoded by MVD. PMID 8626466, 11108725, 12121718, 12520181, 12736493, 12913254, 14972328, 15467276, 17180682, 8626466, 9375384.
- dimethylallyl-PP + isopentenyl-pPP → geranyl-PP + PPi in the cytosol. MAR01457 (EC 2.5.1.1, 2.5.1.10, 2.5.1.29), encoded by GGPS1 or FDPS. PMID 10026212, 9741684, 16684881, 11108725, 12121718, 17180682, 7295734, 8119922, 8188698.
- geranyl-PP + isopentenyl-pPP → farnesyl-PP + PPi in the cytosol. MAR01460 (EC 2.5.1.1, 2.5.1.10, 2.5.1.29), encoded by GGPS1 or FDPS. PMID 10026212, 9741684, 16684881, 11108725, 12121718, 17180682, 7295734, 8119922, 8188698.
- H+ + NADH + O2 + provitamin D3 → 27alpha-hydroxy-7-dehydrocholesterol + H2O + NAD+ in the cytosol. MAR01531 (EC 1.14.13.15), encoded by CYP27A1. PMID 11254748, 12581873. Closed in the default model.
- H+ + NADPH + zymosterol → cholestenol + NADP+ in the cytosol. MAR01570 (EC 1.3.1.72), encoded by DHCR24. PMID 12162789, 9291139, 9638657. Closed in the default model.
- HMG-CoA → acetoacetate + acetyl-CoA in the mitochondria. MAR01577 (EC 4.1.3.4), encoded by HMGCL or HMGCLL1. PMID 8440722, 164460, 8440722. Closed in the default model.
- acetoacetate + ATP + CoA → acetoacetyl-CoA + AMP + PPi in the mitochondria. MAR01576 (EC 6.2.1.16), encoded by AACS. PMID 4073493.
- acetoacetyl-CoA + CoA ⇌ 2 acetyl-CoA in the peroxisome. MAR03105 (EC 2.3.1.9), encoded by ACAT2. PMID 10064897, 10806397, 1121274, 11330060, 15733928, 1679347, 16927236, 17236799, 1735445, 1979337, 3194209, 6131897, 6378901, 7911016, 8241273.
- 2 H+ + HMG-CoA + 2 NADPH → (R)-mevalonate + CoA + 2 NADP+ in the peroxisome. MAR04630 (EC 1.1.1.34), encoded by HMGCR. PMID 10698924, 11108725, 12454262, 3745272, 3883347.
- (R)-mevalonate + ATP → ADP + H+ + (R)-5-phosphomevalonate in the peroxisome. Mevalonate Kinase (ATP) (EC 2.7.1.36), encoded by MVK. PMID 11111079.
- ATP + (R)-5-phosphomevalonate → ADP + (R)-5-diphosphomevalonate in the peroxisome. Phosphomevalonate Kinase (EC 2.7.4.2), encoded by PMVK. PMID 11111079.
- ATP + (R)-5-diphosphomevalonate → ADP + CO2 + isopentenyl-pPP + Pi in the peroxisome. Diphosphomevalonate Decarboxylase (EC 4.1.1.33), encoded by MVD. PMID 8188698.
- isopentenyl-pPP + dimethylallyl-PP → PPi + geranyl-PP in the peroxisome. Dimethylallyltranstransferase (EC 2.5.1.1), encoded by FDPS. PMID 8188698.
- isopentenyl-pPP + geranyl-PP → PPi + farnesyl-PP in the peroxisome. Geranyltranstransferase (EC 2.5.1.10), encoded by FDPS. PMID 8188698.
- isopentenyl-pPP ⇌ dimethylallyl-PP in the peroxisome. Isopentenyl-Diphosphate D-Isomerase (EC 5.3.3.2), encoded by IDI1 or IDI2. PMID 11111079.
- HMG-CoA → acetyl-CoA + acetoacetate in the peroxisome. Hydroxymethylglutaryl Coenzyme A Lyase (EC 4.1.3.4), encoded by HMGCL. PMID 11111079.
- 2 H+ + lanosterol + 3 NADPH + 3 O2 → 4,4-dimethyl-5alpha-cholesta-8,14,24-trien-3beta-ol + formate + 4 H2O + 3 NADP+ in the cytosol. Cytochrome P450 Lanosterol 14-Alpha-Demethylase (NADP) (EC 1.14.14.1), encoded by CYP4F8. PMID 10405341. Closed in the default model.
- cholesterol + H+ + NADPH + O2 → H2O + NADP+ + 20-hydroxycholesterol in the mitochondria. Cholesterol Monooxygenase, no gene assigned. PMID 1525048. Closed in the default model.
- H+ + NADPH + 2 farnesyl-PP → NADP+ + 2 PPi + squalene in the endoplasmic reticulum. Squalene Synthase (EC 2.5.1.21), encoded by FDFT1. PMID 1318747.
- H+ + NADPH + O2 + squalene → H2O + NADP+ + squalene 2,3-oxide in the endoplasmic reticulum. Squalene Epoxidase, Endoplasmic Reticular (NADP) (EC 1.14.99.7), encoded by SQLE. PMID 1964954.
- squalene 2,3-oxide → lanosterol in the endoplasmic reticulum. Lanosterol Synthase (EC 5.4.99.7), encoded by LSS. PMID 17925399, 17925400, 18830876, 18830877.
- 2 H+ + 3 NADPH + 3 O2 + lanosterol → formate + 4 H2O + 3 NADP+ + 4,4-dimethyl-5alpha-cholesta-8,14,24-trien-3beta-ol in the endoplasmic reticulum. Lanosterol, NADPH:Oxygen Oxidoreductase (14-Methyl Cleaving) (EC 1.14.13.70), encoded by CYP51A1. PMID 11969204, 7946524.
- H+ + NADPH + 4,4-dimethyl-5alpha-cholesta-8,14,24-trien-3beta-ol → NADP+ + 14-demethyllanosterol in the endoplasmic reticulum. C-14 Sterol Reductase (EC 1.3.1.70), encoded by TM7SF2. PMID 16784888. Closed in the default model.
- 3 H+ + 3 NADPH + 3 O2 + 14-demethyllanosterol → 4 H2O + 3 NADP+ + 4alpha-carboxy-4beta-methyl-5alpha-cholesta-8,24-dien-3beta-ol in the endoplasmic reticulum. C-4 Sterol Methyl Oxidase (4, 4-Dimethylzymosterol) (EC 4.2.1.17), encoded by MSMO1. Closed in the default model.
- NADP+ + 4alpha-carboxy-4beta-methyl-5alpha-cholesta-8,24-dien-3beta-ol → CO2 + H+ + NADPH + 3-keto-4-methylzymosterol in the endoplasmic reticulum. C-3 Sterol Dehydrogenase (4-Methylzymosterol), encoded by NSDHL. PMID 10710235, 14506130. Closed in the default model.
- NADP+ + O2 + 3-keto-4-methylzymosterol → CO2 + H+ + NADPH + Zymosterol Intermediate 2 in the endoplasmic reticulum. C-4 Methyl Sterol Oxidase, encoded by NSDHL. Closed in the default model.
- H+ + NADPH + Zymosterol Intermediate 2 → NADP+ + zymosterol in the endoplasmic reticulum. C-3 Sterol Keto Reductase (Zymosterol) (EC 4.2.1.17), encoded by HSD17B4. PMID 12829805.
- zymosterol → 5alpha-cholesta-7,24-dien-3beta-ol in the endoplasmic reticulum. 3-Beta-Hydroxysteroid-Delta (8), Delta (7)-Isomerase (EC 5.3.3.5), encoded by EBP. PMID 10391219.
- H+ + NADPH + O2 + 5alpha-cholesta-7,24-dien-3beta-ol → 2 H2O + NADP+ + 7-dehydrodesmosterol in the endoplasmic reticulum. Lathosterol Oxidase (EC 1.3.3.2), encoded by SC5D. PMID 10344195. Closed in the default model.
- H+ + NADPH + 7-dehydrodesmosterol → NADP+ + desmosterol in the endoplasmic reticulum. 7-Dehydrocholesterol Reductase (EC 1.3.1.21), encoded by DHCR7. PMID 9465114. Closed in the default model.
- FADH2 + desmosterol → cholesterol + FAD in the endoplasmic reticulum. 24-Dehydrocholesterol Reductase [Precursor] (EC 2.3.1.42), encoded by DHCR24. PMID 17984220, 19520779, 19520780. Closed in the default model.
- H+ + NADPH + desmosterol → cholesterol + NADP+ in the endoplasmic reticulum. Desmosterol Reductase, encoded by DHCR24. PMID 17015489, 18216769, 6833883, 11229876. Closed in the default model.
- NADP+ + lathosterol ⇌ H+ + NADPH + 5alpha-cholesta-7,24-dien-3beta-ol in the endoplasmic reticulum. Lanosterol D24-Reductase (EC 1.3.1.72), encoded by DHCR24. PMID 7946524.
- H+ + NADPH + zymosterol → NADP+ + cholestenol in the endoplasmic reticulum. Delta24-Sterol Reductase (EC 1.3.1.72), encoded by DHCR24. PMID 12162789, 9291139, 9638657. Closed in the default model.
- cholestenol → lathosterol in the endoplasmic reticulum. 3-Beta-Hydroxysteroid-Delta (8), Delta (7)-Isomerase (EC 5.3.3.5), encoded by EBP. PMID 10391219.
- H+ + NADPH + O2 + lathosterol → 2 H2O + NADP+ + provitamin D3 in the endoplasmic reticulum. Lathosterol Oxidase (EC 1.3.3.2), encoded by SC5D or CYP7A1. PMID 10344195. Closed in the default model.
- H+ + NADPH + provitamin D3 → cholesterol + NADP+ in the endoplasmic reticulum. 7-Dehydrocholesterol Reductase (EC 1.3.1.21), encoded by DHCR7. PMID 15670717. Closed in the default model.
- lathosterol ⇌ cholestenol in the endoplasmic reticulum. 5Alpha-Cholest-7-En-3Beta-Ol Delta7-Delta8-Isomerase (EC 5.3.3.5), encoded by EBP. PMID 12133002, 4475632, 5810070.
- NAD+ + O2 + 3-keto-4-methylzymosterol → CO2 + H+ + NADH + Zymosterol Intermediate 2 in the endoplasmic reticulum. C-4 Methyl Sterol Oxidase, encoded by MSMO1 or NSDHL.
- 3 H+ + NADP+ + 3-keto-4-methylzymosterol ⇌ NADPH + 4alpha-methylzymosterol in the endoplasmic reticulum. Hydroxysteroid (17-Beta) Dehydrogenase 7 (EC 1.1.1.270), encoded by HSD17B7. PMID 10544267, 12732193, 12829805.
- 2 H2O + 4alpha-methylzymosterol → CO2 + 6 H+ + zymosterol in the endoplasmic reticulum. Biosynthesis of Steroids Enzyme Catalyzed, no gene assigned. PMID 11108725.
- NAD+ + 4alpha-carboxy-4beta-methyl-5alpha-cholesta-8,24-dien-3beta-ol → CO2 + H+ + NADH + 3-keto-4-methylzymosterol in the endoplasmic reticulum. C-3 Sterol Dehydrogenase (4-Methylzymosterol), encoded by NSDHL. PMID 12829805.
- NADP+ + 14-demethyllanosterol ⇌ H+ + NADPH + 4,4-dimethyl-5alpha-cholesta-8,14,24-trien-3beta-ol in the endoplasmic reticulum. 4, 4-Dimethyl-5A-Cholesta-8, 24-Dien-3B-Ol:NADP+ D14-Oxidoreductase (EC 1.3.1.70), encoded by TM7SF2. PMID 11969204, 7946524.
- H+ + NADPH + 2 O2 + 14-demethyllanosterol → 2 H2O + NADP+ + 4alpha-carboxy-4beta-methyl-5alpha-cholesta-8,24-dien-3beta-ol in the endoplasmic reticulum. Methylsterol Monooxygenase (EC 1.14.13.72), no gene assigned. PMID 14653780, 6299366, 7430141.
- H+ + NADPH + presqualene-PP ⇌ NADP+ + PPi + squalene in the endoplasmic reticulum. Presqualene Diphosphate:Farnesyl-Diphosphate Farnesyltransferase (EC 2.5.1.21), encoded by FDFT1. PMID 10449533, 1527001, 7864626, 8509416.
- 2 farnesyl-PP ⇌ PPi + presqualene-PP in the endoplasmic reticulum. Farnesyl-Diphosphate:Farnesyl-Diphosphate Farnesyltransferase (EC 2.5.1.21), encoded by FDFT1. PMID 11108725, 1527001, 17180682, 7864626, 8509416.
- 3 24,25-dihydrolanosterol + CO2 → 2 H2O + 3 4,4-Dimethylcholesta-8(9),14-Dien-3Beta-Ol + 4 One Carbon Unit in the cytosol. RE3180C, no gene assigned. PMID 11111101. Closed in the default model.
- H+ + NADPH + 4,4-Dimethylcholesta-8(9),14-Dien-3Beta-Ol → 4,4-dimethyl-5alpha-cholesta-8-en-3-beta-ol + NADP+ in the cytosol. Delta14-Sterol Reductase (EC 1.3.1.70), encoded by TM7SF2. PMID 11111101. Closed in the default model.
- CO2 + 3 lanosterol → 3 4,4-dimethyl-5alpha-cholesta-8,14,24-trien-3beta-ol + 2 H2O + 4 One Carbon Unit in the cytosol. RE3181C, no gene assigned. PMID 11111101. Closed in the default model.
- H2O + 1-Gamma-Linolenoyl-Cholesterol, Cholesterol-Ester (18:3, Delta 6, 9, 12) → cholesterol + gamma-linolenate + H+ in the lysosome. Hydrolysis of 1-Gamma-Linolenoyl-Cholesterol, Cholesterol-Ester (18:3, Delta 6, 9, 12) (EC 3.1.1.13), encoded by LIPA or CEL. PMID 377822. Closed in the default model.
- H2O + 1-Linoleoyl-Cholesterol, Cholesterol-Ester (18:2, Delta 9, 12) → cholesterol + H+ + linoleate in the lysosome. Hydrolysis of 1-Linoleoyl-Cholesterol, Cholesterol-Ester (18:2, Delta 9, 12) (EC 3.1.1.13), encoded by LIPA or CEL. PMID 377822. Closed in the default model.
- H2O + 1-Vaccenoyl-Cholesterol, Cholesterol-Ester (18:1, Delta 11) → cholesterol + cis-vaccenic acid + H+ in the lysosome. Hydrolysis of 1-Vaccenoyl-Cholesterol, Cholesterol-Ester (18:1, Delta 11) (EC 3.1.1.13), encoded by LIPA or CEL. PMID 377822. Closed in the default model.
- H2O + 1-Timnodnoyl-Cholesterol, Cholesterol-Ester (20:5, Delta 5,8,11,14,17) → cholesterol + EPA + H+ in the lysosome. Hydrolysis of 1-Timnodnoyl-Cholesterol, Cholesterol-Ester (20:5, Delta 5, 8, 11, 14, 17) (EC 3.1.1.13), encoded by LIPA or CEL. PMID 377822. Closed in the default model.
- H2O + Cholesteryl Arachidonate, Cholesterol-Ester (20:4, Delta 5,8,11,14) → arachidonate + cholesterol + H+ in the lysosome. Hydrolysis of Cholesteryl Arachidonate, Cholesterol-Ester (20:4, Delta 5, 8, 11, 14) (EC 3.1.1.13), encoded by LIPA or CEL. PMID 377822. Closed in the default model.
- H2O + Cholesteryl Docosahexanoate, Cholesterol-Ester (22:6, Delta 4,7,10,13,16,19) → cholesterol + DHA + H+ in the lysosome. Hydrolysis of Cholesteryl Docosahexanoate, Cholesterol-Ester (22:6, Delta 4, 7, 10, 13, 16, 19) (EC 3.1.1.13), encoded by LIPA or CEL. PMID 377822. Closed in the default model.
- (R)-mevalonate + H+ → H2O + Mevalonate-Lactone in the cytosol. Formation of Mevalonate-Lactone, no gene assigned. PMID 11522061. Closed in the default model.